palmitate biosynthesis I (animals and fungi) in an organism or community that the file does not name
Subsystem of Yakk_modified_4 (Clem-Jos/pairwise_tool_comp), a genome-scale metabolic model of an organism or community that the file does not name. It holds 5 reactions and 3 genes.
The model file names no subsystems; reactions are grouped by the subsystem or pathway that their identifiers have in BiGG, VMH, KEGG or MetaCyc, so a group may be only a fragment of its pathway.

1. 3-oxo-octanoyl-[acyl-carrier protein] synthase
   Hexanoyl ACPs c + MALONYL COA c + HYDROGEN MOLECULE c <=> 3 Oxo octanoyl ACPs c + CO A c + CO 2 c  (cytoplasm)
   Genes: COBRAProtein176 or COBRAProtein175 or COBRAProtein174

2. 3-oxo-dodecanoyl-[acyl-carrier protein] synthase
   Decanoyl ACPs c + MALONYL COA c + HYDROGEN MOLECULE c <=> 3 oxo dodecanoyl ACPs c + CO A c + CO 2 c  (cytoplasm)
   Genes: COBRAProtein176 or COBRAProtein175 or COBRAProtein174

3. 3-oxo-decanoyl-[acyl-carrier protein] synthase
   Octanoyl ACPs c + MALONYL COA c + HYDROGEN MOLECULE c <=> 3 oxo decanoyl ACPs c + CO A c + CO 2 c  (cytoplasm)
   Genes: COBRAProtein176 or COBRAProtein175 or COBRAProtein174

4. 3-oxo-hexanoyl-[acyl-carrier protein] synthase
   Butanoyl ACPs c + MALONYL COA c + HYDROGEN MOLECULE c <=> 3 oxo hexanoyl ACPs c + CO A c + CO 2 c  (cytoplasm)
   Genes: COBRAProtein176 or COBRAProtein175 or COBRAProtein174

5. 3-oxo-meristoyl-[acyl-carrier protein] synthase
   Dodecanoyl ACPs c + MALONYL COA c + HYDROGEN MOLECULE c <=> 3 oxo myristoyl ACPs c + CO A c + CO 2 c  (cytoplasm)
   Genes: COBRAProtein176 or COBRAProtein175 or COBRAProtein174